One subsystem of MegaModel for ASV00155 from 3 GCFs (ModelSEED/ProjectNotebooks), a genome-scale metabolic model of an organism or community that the file does not name: 27 reactions and 5 genes.
The model file names no subsystems; reactions are grouped by the subsystem or pathway that their identifiers have in BiGG, VMH, KEGG or MetaCyc, so a group may be only a fragment of its pathway.

1. 10-methyl-3-oxo-undecanoyl-ACPNADP+ oxidoreductase, EC 1.1.1.100
   10-methyl-3-oxo-undecanoyl-ACP + H+ + NADPH ⇌ 10-methyl-3-hydroxy-undecanoyl-ACP + NADP+  (cytosol)
   Genes: AW18_RS05660

2. 10-methyl-3-oxo-dodecanoyl-ACPNADP+ oxidoreductase, EC 1.1.1.100
   10-methyl-3-oxo-dodecanoyl-ACP + H+ + NADPH ⇌ 10-methyl-3-hydroxy-dodecanoyl-ACP + NADP+  (cytosol)
   Genes: AW18_RS05660

3. 11-methyl-3-oxo-dodecanoyl-ACPNADP+ oxidoreductase, EC 1.1.1.100
   11-methyl-3-oxo-dodecanoyl-ACP + H+ + NADPH ⇌ 11-methyl-3-hydroxy-dodecanoyl-ACP + NADP+  (cytosol)
   Genes: AW18_RS05660

4. 12-methyl-3-oxo-tridecanoyl-ACPNADP+ oxidoreductase, EC 1.1.1.100
   12-methyl-3-oxo-tridecanoyl-ACP + H+ + NADPH ⇌ 12-methyl-3-hydroxy-tridecanoyl-ACP + NADP+  (cytosol)
   Genes: AW18_RS05660

5. 12-methyl-3-oxo-tetra-decanoyl-ACPNADP+ oxidoreductase, EC 1.1.1.100
   12-methyl-3-oxo-tetra-decanoyl-ACP + H+ + NADPH ⇌ 12-methyl-3-hydroxy-tetra-decanoyl-ACP + NADP+  (cytosol)
   Genes: AW18_RS05660

6. 13-methyl-3-oxo-tetra-decanoyl-ACPNADP+ oxidoreductase, EC 1.1.1.100
   13-methyl-3-oxo-tetra-decanoyl-ACP + H+ + NADPH ⇌ 13-methyl-3-hydroxy-tetra-decanoyl-ACP + NADP+  (cytosol)
   Genes: AW18_RS05660

7. 14-methyl-3-oxo-pentadecanoyl-ACPNADP+ oxidoreductase, EC 1.1.1.100
   14-methyl-3-oxo-pentadecanoyl-ACP + H+ + NADPH ⇌ 14-methyl-3-hydroxy-pentadecanoyl-ACP + NADP+  (cytosol)
   Genes: AW18_RS05660

8. 14-methyl-3-oxo-hexa-decanoyl-ACPNADP+ oxidoreductase, EC 1.1.1.100
   14-methyl-3-oxo-hexa-decanoyl-ACP + H+ + NADPH ⇌ 14-methyl-3-hydroxy-hexa-decanoyl-ACP + NADP+  (cytosol)
   Genes: AW18_RS05660

9. 15-methyl-3-oxo-hexa-decanoyl-ACPNADP+ oxidoreductase, EC 1.1.1.100
   15-methyl-3-oxo-hexa-decanoyl-ACP + H+ + NADPH ⇌ 15-methyl-3-hydroxy-hexa-decanoyl-ACP + NADP+  (cytosol)
   Genes: AW18_RS05660

10. 4-methyl-3-oxo-pentanoyl-ACPNADP+ oxidoreductase, EC 1.1.1.100
   4-methyl-3-oxo-pentanoyl-ACP + H+ + NADPH ⇌ 4-methyl-3-hydroxy-pentanoyl-ACP + NADP+  (cytosol)
   Genes: AW18_RS05660

11. 4-methyl-3-oxo-hexanoyl-ACPNADP+ oxidoreductase, EC 1.1.1.100
   4-methyl-3-oxo-hexanoyl-ACP + H+ + NADPH ⇌ 4-methyl-3-hydroxy-hexanoyl-ACP + NADP+  (cytosol)
   Genes: AW18_RS05660

12. 5-methyl-3-oxo-hexanoyl-ACPNADP+ oxidoreductase, EC 1.1.1.100
   5-methyl-3-oxo-hexanoyl-ACP + H+ + NADPH ⇌ 5-methyl-3-hydroxy-hexanoyl-ACP + NADP+  (cytosol)
   Genes: AW18_RS05660

13. 6-methyl-3-oxo-heptanoyl-ACPNADP+ oxidoreductase, EC 1.1.1.100
   6-methyl-3-oxo-heptanoyl-ACP + H+ + NADPH ⇌ 6-methyl-3-hydroxy-heptanoyl-ACP + NADP+  (cytosol)
   Genes: AW18_RS05660

14. 6-methyl-3-oxo-octanoyl-ACPNADP+ oxidoreductase, EC 1.1.1.100
   6-methyl-3-oxo-octanoyl-ACP + H+ + NADPH ⇌ 6-methyl-3-hydroxy-octanoyl-ACP + NADP+  (cytosol)
   Genes: AW18_RS05660

15. 7-methyl-3-oxo-octanoyl-ACPNADP+ oxidoreductase, EC 1.1.1.100
   7-methyl-3-oxo-octanoyl-ACP + H+ + NADPH ⇌ 7-methyl-3-hydroxy-octanoyl-ACP + NADP+  (cytosol)
   Genes: AW18_RS05660

16. 8-methyl-3-oxo-decanoyl-ACPNADP+ oxidoreductase, EC 1.1.1.100
   8-methyl-3-oxo-decanoyl-ACP + H+ + NADPH ⇌ 8-methyl-3-hydroxy-decanoyl-ACP + NADP+  (cytosol)
   Genes: AW18_RS05660

17. 8-methyl-3-oxo-nonanoyl-ACPNADP+ oxidoreductase, EC 1.1.1.100
   8-methyl-3-oxo-nonanoyl-ACP + H+ + NADPH ⇌ 8-methyl-3-hydroxy-nonanoyl-ACP + NADP+  (cytosol)
   Genes: AW18_RS05660

18. 9-methyl-3-oxo-decanoyl-ACPNADP+ oxidoreductase, EC 1.1.1.100
   9-methyl-3-oxo-decanoyl-ACP + H+ + NADPH ⇌ 9-methyl-3-hydroxy-decanoyl-ACP + NADP+  (cytosol)
   Genes: AW18_RS05660

19. C160 Fatty Acid Activation, EC 6.2.1.3
   Hexadecanoate (n-C16:0) + ATP + CoA → AMP + Palmitoyl-CoA (n-C16:0CoA) + Diphosphate  (cytosol)
   Genes: AW18_RS01945 or AW18_RS01045 or AW18_RS05480 or AW18_RS05780

20. C180 Fatty Acid Activation, EC 6.2.1.3
   octadecanoate (n-C18:0) + ATP + CoA → AMP + Diphosphate + Stearoyl-CoA (n-C18:0CoA)  (cytosol)
   Genes: AW18_RS01945 or AW18_RS01045 or AW18_RS05480 or AW18_RS05780

21. C181 Fatty Acid Activation, EC 6.2.1.3
   octadecenoate (n-C18:1) + ATP + CoA → Octadecenoyl-CoA (n-C18:1CoA) + AMP + Diphosphate  (cytosol)
   Genes: AW18_RS05780 or AW18_RS05480 or AW18_RS01045 or AW18_RS01945

22. fatty-acid--CoA ligase (ANTEISO15), EC 6.2.1.3
   Fatty acid (Anteiso-C15:0) + ATP + CoA ⇌ fa4coa,Anteiso-C15:0 CoA Anteisopentadecanoyl-CoA + AMP + Diphosphate  (cytosol)
   Genes: AW18_RS05780 or AW18_RS01045 or AW18_RS01945 or AW18_RS05480

23. fatty-acid--CoA ligase (ANTEISO17), EC 6.2.1.3
   Fatty acid (Anteiso-C17:0) + ATP + CoA ⇌ fa12coa,Anteiso-C17:0 CoA Anteisoheptadecanoyl-CoA + AMP + Diphosphate  (cytosol)
   Genes: AW18_RS05780 or AW18_RS01945 or AW18_RS01045 or AW18_RS05480

24. fatty-acid--CoA ligase (ISO14), EC 6.2.1.3
   Fatty acid (Iso-C14:0) + ATP + CoA ⇌ AMP + fa1coa,Iso-C14:0 CoA Isotetradecanoyl-CoA + Diphosphate  (cytosol)
   Genes: AW18_RS05780 or AW18_RS05480 or AW18_RS01045 or AW18_RS01945

25. fatty-acid--CoA ligase (ISO15), EC 6.2.1.3
   Fatty acid (Iso-C15:0) + ATP + CoA ⇌ AMP + fa3coa,Iso-C15:0 CoA Isopentadecanoyl-CoA + Diphosphate  (cytosol)
   Genes: AW18_RS05780 or AW18_RS01945 or AW18_RS01045 or AW18_RS05480

26. fatty-acid--CoA ligase (ISO16), EC 6.2.1.3
   Fatty acid (iso-C16:0) + ATP + CoA ⇌ AMP + fa6coa,Iso-C16:0 CoA Isohexadecanoyl-CoA + Diphosphate  (cytosol)
   Genes: AW18_RS01045 or AW18_RS01945 or AW18_RS05480 or AW18_RS05780

27. fatty-acid--CoA ligase (ISO17), EC 6.2.1.3
   Fatty acid (Iso-C17:0) + ATP + CoA ⇌ AMP + fa11coa, Iso-C17:0 CoA Isoheptadecanoyl-CoA + Diphosphate  (cytosol)
   Genes: AW18_RS05780 or AW18_RS01045 or AW18_RS01945 or AW18_RS05480

Subsystem: Fatty acid synthesis